Cardiolipin Biosynthesis CL(i-12:0/i-19:0/i-22:0/i-16:0) (SMP0053621, PW054529)

Organism: Homo sapiens
Category: Disease

Description:
Cardiolipin (CL) is an important component of the inner mitochondrial membrane where it constitutes about 20% of the total lipid composition. It is essential for the optimal function of numerous enzymes that are involved in mitochondrial energy metabolism. (Wikipedia) Cardiolipin biosynthesis occurs mainly in the mitochondria, but there also exists an alternative synthesis route for CDP-diacylglycerol that takes place in the endoplasmic reticulum. This second route may supplement this pathway. All membrane-localized enzymes are coloured dark green in the image. First, dihydroxyacetone phosphate (or glycerone phosphate) from glycolysis is used by the cytosolic enzyme glycerol-3-phosphate dehydrogenase [NAD(+)] to synthesize sn-glycerol 3-phosphate. Second, the mitochondrial outer membrane enzyme glycerol-3-phosphate acyltransferase esterifies an acyl-group to the sn-1 position of sn-glycerol 3-phosphate to form 1-acyl-sn-glycerol 3-phosphate (lysophosphatidic acid or LPA). Third, the enzyme 1-acyl-sn-glycerol-3-phosphate acyltransferase converts LPA into phosphatidic acid (PA or 1,2-diacyl-sn-glycerol 3-phosphate) by esterifying an acyl-group to the sn-2 position of the glycerol backbone. PA is then transferred to the inner mitochondrial membrane to continue cardiolipin synthesis. Fourth, magnesium-dependent phosphatidate cytidylyltransferase catalyzes the conversion of PA into CDP-diacylglycerol. Fifth, CDP-diacylglycerol--glycerol-3-phosphate 3-phosphatidyltransferase synthesizes phosphatidylglycerophosphate (PGP). Sixth, phosphatidylglycerophosphatase and protein-tyrosine phosphatase dephosphorylates PGP to form phosphatidylglycerol (PG). Last, cardiolipin synthase catalyzes the synthesis of cardiolipin by transferring a phosphatidyl group from a second CDP-diacylglycerol to PG. It requires a divalent metal cation cofactor. Newly synthesized cardiolipins undergo remodeling, a process carried out by the enzyme tafazzin. A mutated tafazzin gene disrupts this post-synthetic remodeling and causes Barth syndrome (BTHS), an X-linked human disease (PMID: 16973164). BTHS patients seem to lack acyl specificity and consequently, many potential cardiolipin species can exist (PMID: 16226238).

Reactions and transport:
1. NADH + Dihydroxyacetone phosphate + Hydrogen Ion => NAD + Glycerol 3-phosphate; enzyme: Glycerol-3-phosphate dehydrogenase [NAD(+)], cytoplasmic (GPD1)
2. Isododecanoyl-CoA + Glycerol 3-phosphate => Coenzyme A + LPA(i-12:0/0:0); enzyme: Glycerol-3-phosphate acyltransferase 1, mitochondrial (GPAM)
3. LPA(i-12:0/0:0) + Isononadecanoyl-CoA => Coenzyme A + PA(i-12:0/i-19:0); enzyme: 1-acyl-sn-glycerol-3-phosphate acyltransferase epsilon (AGPAT5)
4. Cytidine triphosphate + PA(i-12:0/i-19:0) => CDP-DG(i-12:0/i-19:0) + Pyrophosphate; enzyme: Phosphatidate cytidylyltransferase 2 (CDS2); EC 2.7.7.41
5. CDP-DG(i-12:0/i-19:0) + Glycerol 3-phosphate => Cytidine monophosphate + PGP(i-12:0/i-19:0); enzyme: CDP-diacylglycerol--glycerol-3-phosphate 3-phosphatidyltransferase, mitochondrial (PGS1); EC 2.7.8.5
6. Water + PGP(i-12:0/i-19:0) => PG(i-12:0/i-19:0) + Phosphate; enzyme: Phosphatidylglycerophosphatase and protein-tyrosine phosphatase 1 (PTPMT1)
7. CDP-DG(i-22:0/i-16:0) + PG(i-12:0/i-19:0) => Cytidine monophosphate + CL(i-12:0/i-19:0/i-22:0/i-16:0); enzyme: Cardiolipin synthase (CRLS1)

Linked pathways:
Glycolysis via Dihydroxyacetone phosphate

Proteins:
Phosphatidate cytidylyltransferase 2 (CDS2, O95674); Cardiolipin synthase (CRLS1, Q9UJA2); CDP-diacylglycerol--glycerol-3-phosphate 3-phosphatidyltransferase, mitochondrial (PGS1, Q32NB8); Glycerol-3-phosphate acyltransferase 1, mitochondrial (GPAM, Q9HCL2); Glycerol-3-phosphate dehydrogenase [NAD(+)], cytoplasmic (GPD1, P21695); Phosphatidylglycerophosphatase and protein-tyrosine phosphatase 1 (PTPMT1, Q8WUK0); 1-acyl-sn-glycerol-3-phosphate acyltransferase epsilon (AGPAT5, Q9NUQ2)

Metabolites:
CDP-DG(i-12:0/i-19:0); CDP-DG(i-22:0/i-16:0); CL(i-12:0/i-19:0/i-22:0/i-16:0); Coenzyme A; Cytidine monophosphate; Cytidine triphosphate; Dihydroxyacetone phosphate; Glycerol 3-phosphate; Hydrogen Ion; Isododecanoyl-CoA; Isononadecanoyl-CoA; LPA(i-12:0/0:0); NAD; NADH; PA(i-12:0/i-19:0); PG(i-12:0/i-19:0); PGP(i-12:0/i-19:0); Phosphate; Pyrophosphate; Water

References:
PMID 16678169, PMID 21173190, PMID 22409430, PMID 18238778, PMID 16460752, PMID 24549054, PMID 7772607, PMID 14702039, PMID 17974005